Gut microbiome atlas model msp_0225: Pantothenate and CoA biosynthesis
Organism: Alistipes obesi (metagenomic species pangenome msp_0225)
12 reactions.
The model file names no subsystems; reactions are grouped by the subsystem or pathway that their identifiers have in BiGG, VMH, KEGG or MetaCyc, so a group may be only a fragment of its pathway.

1. 2-Acetolactate pyruvate-lyase (carboxylating) (rxn00003), EC 2.2.1.6, 4.1.3.18
   2 Pyruvate + H+ -> CO2 + ALCTT  (cytosol)

2. 2,3-Dihydroxy-3-methylbutanoate:NADP+ oxidoreductase (isomerizing) (rxn02186), EC 1.1.1.86
   NADPH + H+ + ALCTT -> NADP + 2,3-Dihydroxy-isovalerate  (cytosol)

3. 2,3-Dihydroxy-3-methylbutanoate hydro-lyase (rxn00898), EC 4.2.1.9
   2,3-Dihydroxy-isovalerate -> H2O + 3-Methyl-2-oxobutanoate  (cytosol)

4. 5,10-Methylenetetrahydrofolate:3-methyl-2-oxobutanoate (rxn00912), EC 2.1.2.11
   H2O + 3-Methyl-2-oxobutanoate + 5-10-Methylenetetrahydrofolate <-> Tetrahydrofolate + 2-Dehydropantoate  (cytosol)

5. ATP:pantothenate 4'-phosphotransferase (rxn02128), EC 2.7.1.33, 2.7.1.34
   ATP + Pantetheine -> ADP + Phosphopantetheine  (cytosol)

6. ATP:pantetheine-4'-phosphate adenylyltransferase (rxn02175), EC 2.7.7.3
   ATP + Phosphopantetheine <-> PPi + Dephospho-CoA  (cytosol)

7. ATP:dephospho-CoA 3'-phosphotransferase (rxn00100), EC 2.7.1.24
   ATP + Dephospho-CoA -> ADP + CoA  (cytosol)

8. ATP:pantothenate 4'-phosphotransferase (rxn03047), EC 2.7.1.33
   ATP + N-Pantothenoylcysteine <-> ADP + (R)-4'-Phosphopantothenoyl-L-cysteine  (cytosol)

9. N-[(R)-4'-Phosphopantothenoyl]-L-cysteine carboxy-lyase (rxn02341), EC 4.1.1.36
   H+ + (R)-4'-Phosphopantothenoyl-L-cysteine -> CO2 + Phosphopantetheine  (cytosol)

10. CoA:apo-[acyl-carrier-protein] pantetheinephosphotransferase (rxn06023), EC 2.7.8.7
   CoA + apo-ACP -> Adenosine 3-5-bisphosphate + ACP  (cytosol)

11. ATP:pantothenate 4'-phosphotransferase (rxn12510), EC 2.7.1.33
   ATP + PAN -> ADP + 4-phosphopantothenate  (cytosol)

12. phosphopantothenate-cysteine ligase (rxn09177), EC 6.3.2.5
   CTP + L-Cysteine + 4-phosphopantothenate -> PPi + CMP + (R)-4'-Phosphopantothenoyl-L-cysteine  (cytosol)